AGORA2 Salmonella enterica subsp enterica serovar Enteritidis str 648904 3 6: Zeatin biosynthesis
Organism: Salmonella enterica subsp enterica serovar Enteritidis str 648904 3 6
3 reactions and 3 genes.

1. 2-Isopentenyl-diphosphate:ATP delta2-isopentenyltransferase (2IPDPIPT)
   ATP + Dimethylallyl diphosphate + H+ <=> Isopentenyladenosine-5-triphosphate + Diphosphate  (cytosol)
   Genes: SEEE0436_RS30685 or WP_000764713.1

2. O-Acetyl-L-serine acetate-lyase (adding N6-substituted adenine) (ASAL)
   O-Acetyl-L-serine + trans-Zeatin <=> Acetate + H+ + Lupinate  (cytosol)
   Genes: WP_001109233.1

3. 2-Isopentenyl-diphosphate:ADP delta2-isopentenyltransferase (IPDPIPT)
   ADP + Dimethylallyl diphosphate + H+ <=> Isopnetenyladenosine-5-diphosphate + Diphosphate  (cytosol)
   Genes: SEEE0436_RS30685 or WP_000764713.1